Citric Acid Cycle in Parafrankia sp. EUN1f
Subsystem of 102897.3_CoreModel (segrelab/GEM-utilities), a genome-scale metabolic model of Parafrankia sp. EUN1f. It holds 3 reactions and 6 genes.
The model file names no subsystems; reactions are grouped by the subsystem or pathway that their identifiers have in BiGG, VMH, KEGG or MetaCyc, so a group may be only a fragment of its pathway.

reaction | equation | compartment | EC | gene rule | PMID
citrate hydroxymutase | Citrate <=> Isocitrate | cytosol | 4.2.1.3 | fig|102897.3.peg.929 | -
fumarate reductase | Fumarate + Menaquinol 8 <=> Succinate + Menaquinone 8 | cytosol | 1.3.99.1 | fig|102897.3.peg.4320 or (fig|102897.3.peg.4320 and fig|102897.3.peg.4319) | -
citrate oxaloacetate-lyase (forming acetate from the pro-S carboxymethyl group of citrate) | Citrate <=> Acetate + Oxaloacetate | cytosol | 4.1.3.6 | fig|102897.3.peg.7111 and fig|102897.3.peg.3751 and fig|102897.3.peg.4417 | -

Genes: fig|102897.3.peg.929, fig|102897.3.peg.4320, fig|102897.3.peg.4319, fig|102897.3.peg.7111, fig|102897.3.peg.3751, fig|102897.3.peg.4417